One subsystem of 997879.7 (emmamglass/PATHGENN), a genome-scale metabolic model of Bacteroides fragilis CL03T12C07: 7 reactions and 5 genes.
The model file names no subsystems; reactions are grouped by the subsystem or pathway that their identifiers have in BiGG, VMH, KEGG or MetaCyc, so a group may be only a fragment of its pathway.
The model names genes by KEGG entries, such as psuu:Psuf_018500. These are probably homologs, not this organism's own genes.

1. rxn03691, EC 5.5.1.1
   3-Chloro-cis,cis-muconate + H+ ⇌ Protoanemonin + Cl- + CO2  (cytosol)
   Genes: psuu:Psuf_018500

2. Chloroacetic acid halidohydrolase, EC 3.8.1.2, 3.8.1.3
   H2O + Chloroacetic acid ⇌ H+ + Cl- + Glycolate  (cytosol)
   Genes: fpc:FPSM_02264

3. Protoanemonin lactonohydrolase, EC 3.1.1.45
   H2O + Protoanemonin ⇌ cis-Acetylacrylate + H+  (cytosol)
   Genes: lgl:AO203_08880 or thc:TCCBUS3UF1_17280 or llu:AKJ09_01258

4. 4-carboxymethylenebut-2-en-4-olide lactonohydrolase, EC 3.1.1.45
   trans-4-Carboxymethylenebut-2-en-4-olide + H2O ⇌ Maleylacetate + H+  (cytosol)
   Genes: lgl:AO203_08880 or thc:TCCBUS3UF1_17280 or llu:AKJ09_01258

5. 4-Carboxymethylenebut-2-en-4-olide lactonohydrolase, EC 3.1.1.45
   4-Carboxymethylenebut-2-en-4-olide + H2O ⇌ H+ + Maleylacetate  (cytosol)
   Genes: lgl:AO203_08880 or thc:TCCBUS3UF1_17280 or llu:AKJ09_01258

6. 4-carboxymethylenebut-2-en-4-olide lactonohydrolase, EC 3.1.1.45
   2,5-Dichloro-carboxymethylenebut-2-en-4-olide + H2O → 2,5-Dichloro-4-oxohex-2-enedioate + H+  (cytosol)
   Genes: lgl:AO203_08880 or thc:TCCBUS3UF1_17280 or llu:AKJ09_01258

7. 2,3,5-trichlorodienelactone lactonohydrolase, EC 3.1.1.45
   2,3,5-Trichlorodienelactone + H2O → 2,3,5-Trichloromaleylacetate + H+  (cytosol)
   Genes: lgl:AO203_08880 or thc:TCCBUS3UF1_17280 or llu:AKJ09_01258

Genes: psuu:Psuf_018500, lgl:AO203_08880, thc:TCCBUS3UF1_17280, llu:AKJ09_01258, fpc:FPSM_02264

Subsystem: Chlorocyclohexane and chlorobenzene degradation